Alanine, aspartate and glutamate metabolism in Saccharomyces cerevisiae S288C
Subsystem of The Consensus Genome-Scale Metabolic Model of Yeast (hongzhonglu/digital_cell_course), a genome-scale metabolic model of Saccharomyces cerevisiae S288C. It holds 15 reactions and 17 genes.

1. 1-pyrroline-5-carboxylate dehydrogenase (r_0012), EC 1.2.1.88
   1-pyrroline-5-carboxylate + 2 H2O + NAD → H+ + L-glutamate + NADH  (mitochondrion)
   Genes: PUT2
   Evidence: PMID 387737
   Note: rxnDirection curated (PR #227)

2. aspartate transaminase (r_0217), EC 2.6.1.1
   L-glutamate + oxaloacetate → 2-oxoglutarate + L-aspartate  (mitochondrion)
   Genes: AAT1
   Evidence: PMID 1482685

3. aspartate transaminase (r_0218), EC 2.6.1.1
   2-oxoglutarate + L-aspartate ⇌ L-glutamate + oxaloacetate  (peroxisome)
   Genes: AAT2
   Evidence: PMID 9288922

4. threo-3-hydroxy-L-aspartate ammonia-lyase (r_4206), EC 4.3.1.16
   Threo-3-hydroxy-L-aspartate ⇌ ammonium + oxaloacetate  (cytoplasm)
   Genes: SRY1
   Note: added after new annotation (PR #142)

5. aspartate transaminase (r_0216), EC 2.6.1.1
   2-oxoglutarate + L-aspartate ⇌ L-glutamate + oxaloacetate  (cytoplasm)
   Genes: AAT2
   Evidence: PMID 1859361

6. glutamate decarboxylase (r_0469), EC 4.1.1.15
   H+ + L-glutamate → CO2 + gamma-aminobutyrate  (cytoplasm)
   Genes: GAD1
   Evidence: PMID 11031268

7. 4-aminobutyrate transaminase (r_0068), EC 2.6.1.19
   2-oxoglutarate + gamma-aminobutyrate → L-glutamate + succinic semialdehyde  (cytoplasm)
   Genes: UGA1
   Evidence: PMID 10590462

8. glutamate dehydrogenase (NAD) (r_0470), EC 1.4.1.2
   H2O + L-glutamate + NAD → 2-oxoglutarate + ammonium + H+ + NADH  (cytoplasm)
   Genes: GDH2
   Evidence: PMID 14554197

9. glutamate dehydrogenase (NADP) (r_0471), EC 1.4.1.4
   2-oxoglutarate + ammonium + H+ + NADPH → H2O + L-glutamate + NADP(+)  (cytoplasm)
   Genes: GDH3 or GDH1

10. glutamine synthetase (r_0476), EC 6.3.1.2
   ammonium + ATP + L-glutamate → ADP + H+ + L-glutamine + phosphate  (cytoplasm)
   Genes: GLN1
   Evidence: PMID 9611819

11. asparagine synthase (glutamine-hydrolysing) (r_0211), EC 6.3.5.4
   ATP + H2O + L-aspartate + L-glutamine → AMP + diphosphate + H+ + L-asparagine + L-glutamate  (cytoplasm)
   Genes: ASN2 or ASN1
   Evidence: PMID 9881155

12. L-Alanine:2-oxoglutarate aminotransferase (r_4226), EC 2.6.1.2
   2-oxoglutarate + L-alanine ⇌ L-glutamate + pyruvate  (cytoplasm)
   Genes: ALT2
   Note: added after new annotation (PR #142)

13. glutamine-fructose-6-phosphate transaminase (r_0477), EC 2.6.1.16
   D-fructose 6-phosphate + L-glutamine → alpha-D-glucosamine 6-phosphate + L-glutamate  (cytoplasm)
   Genes: YMR084W or GFA1
   Evidence: PMID 2656689
   Note: alternative MetaNetX ID MNXR124393 (PR #220)

14. succinate-semialdehyde dehydrogenase (NADP) (r_1023), EC 1.2.1.16
   H2O + NADP(+) + succinic semialdehyde → 2 H+ + NADPH + succinate  (cytoplasm)
   Genes: UGA2
   Evidence: PMID 11031268

15. Monoamide of a dicarboxylic acid amidohydrolase (r_4336), EC 3.5.1.3
   H2O + 2-Oxoglutaramate ⇌ 2-oxoglutarate + ammonium  (cytoplasm)
   Genes: NIT3
   Note: added after new annotation (PR #142)